2702.104 (emmamglass/bacterialvaginosis_interactions): Arginine and proline metabolism
Organism: Gardnerella vaginalis
13 reactions and 10 genes.
The model file names no subsystems; reactions are grouped by the subsystem or pathway that their identifiers have in BiGG, VMH, KEGG or MetaCyc, so a group may be only a fragment of its pathway.
Gene identifiers with a prefix, such as nsh:GXM_10276, appear to be sequence matches in KEGG and can belong to other species.

reaction | equation | compartment | EC | gene rule | PMID
Ornithine Decarboxylase | Ornithine + H+ → CO2 + Putrescine | cytosol | 4.1.1.17 | nsh:GXM_10276 | -
Acetyl-Coa:Putrescine N-Acetyltransferase | Acetyl-CoA + Putrescine → N-Acetylputrescine + CoA + H+ | cytosol | 2.3.1.57 | frf:LO80_03075 | -
L-erythro-4-Hydroxyglutamate:2-oxoglutarate aminotransferase | 2-Oxoglutarate + (2S,4R)-2-amino-4-hydroxypentanedioate ⇌ (2R)-2-hydroxy-4-oxopentanedioate + L-Glutamate | cytosol | 2.6.1.1, 2.6.1.23 | gvh:HMPREF9231_1230 | -
ATP-L-glutamate 5-phosphotransferase | ATP + L-Glutamate ⇌ L-Glutamyl 5-phosphate + ADP | cytosol | 2.7.2.11 | gvh:HMPREF9231_1231 | -
Amino-Acid N-Acetyltransferase | Acetyl-CoA + L-Glutamate → N-Acetyl-L-glutamate + CoA + H+ | cytosol | 2.3.1.1 | cig:E7741_00380 | -
rxn05124 | gamma-L-Glutamylputrescine + H2O + O2 → gamma-glutamyl-gamma-butyraldehyde + H2O2 + NH3 | cytosol | 1.4.3.-, 1.4.3.M3 | bac:BamMC406_5161 | -
4-Guanidinobutanamide amidohydrolase | 4-Guanidinobutanamide + H2O → 4-Guanidinobutanoate + NH3 | cytosol | 3.5.1.4 | lagg:B0E33_10030 | -
HPROa | trans-4-Hydroxy-L-proline + NAD ⇌ 3-Hydroxy-L-1-pyrroline-5-carboxylate + NADH + 2 H+ | cytosol | 1.5.1.2 | gvg:HMPREF0421_20704 | -
L-hydroxyproline dehydrogenase (NADP) | NADP + trans-4-Hydroxy-L-proline ⇌ NADPH + 2 H+ + 3-Hydroxy-L-1-pyrroline-5-carboxylate | cytosol | 1.5.1.2 | gvg:HMPREF0421_20704 | -
L-Ornithine Ammonia-Lyase (Cyclizing; L-Proline-Forming) | Ornithine → L-Proline + NH3 | cytosol | 4.3.1.12 | car:cauri_1343 | -
1-pyrroline-5-carboxylate reductase | L-Proline + NADP ⇌ 1-Pyrroline-5-carboxylate + NADPH + 2 H+ | cytosol | 1.5.1.2 | gvg:HMPREF0421_20704 | -
1-pyrroline-5-carboxylate reductase | NAD + L-Proline ⇌ NADH + 2 H+ + 1-Pyrroline-5-carboxylate | cytosol | 1.5.1.2 | gvg:HMPREF0421_20704 | -
Proline Racemase | L-Proline → D-Proline | cytosol | 5.1.1.4 | hdi:HDIA_0807 | -